Biotin metabolism in Pseudobutyrivibrio ruminis AD2017
Subsystem of AGORA 1.03 Pseudobutyrivibrio ruminis AD2017, a genome-scale metabolic model of Pseudobutyrivibrio ruminis AD2017. It holds 3 reactions and 5 genes.

1. biotin-[acetyl-CoA-carboxylase] ligase, irreversible (BACCLi)
   Biotinyl-5-AMP + Diphosphate -> ATP + Biotin + H+  (cytosol)
   Genes: g.208698.CDS.2240 or g.208698.CDS.1490

2. biotin-carboxyl-carrier-protein:carbon-dioxide ligase (ADP-forming) (BTNCLi)
   Holocarboxylase (biotin covalent bound to Lys residue of apoC) + ATP + Bicarbonate -> ADP + Carboxybiotin-carboxyl-carrier protein + H+ + phosphate  (cytosol)
   Genes: g.208698.CDS.1027 and (g.208698.CDS.2240 or g.208698.CDS.1490) and (g.208698.CDS.1490 or g.208698.CDS.2240) and g.208698.CDS.1283

3. Biotin synthase (BTS4), EC 2.8.1.6
   S-Adenosyl-L-methionine + Dethiobiotin + Sulfur -> Biotin + 5-Deoxyadenosine + H+ + L-methionine  (cytosol)
   Genes: g.208698.CDS.1398

Genes: g.208698.CDS.2240, g.208698.CDS.1490, g.208698.CDS.1027, g.208698.CDS.1283, g.208698.CDS.1398